Alanine and Aspartate Metabolism in Klebsiella pneumoniae subsp. pneumoniae MGH 78578
Subsystem of iYL1228 (lolmomarchal/BMI_206_project), a genome-scale metabolic model of Klebsiella pneumoniae subsp. pneumoniae MGH 78578. It holds 8 reactions and 11 genes.

reaction | equation | compartment | EC | gene rule | PMID
__iYL1228__ALAR: alanine racemase | L-Alanine <-> D-Alanine | cytoplasm | - | KPN_04440 or KPN_02308 | -
__iYL1228__ASNNpp: L-asparaginase | L-Asparagine + H2O -> L-Aspartate + Ammonium | periplasm | - | KPN_01165 | -
__iYL1228__VPAMT: Valine-pyruvate aminotransferase | 3-Methyl-2-oxobutanoate + L-Alanine -> Pyruvate + L-Valine | cytoplasm | - | KPN_03936 | -
__iYL1228__ASNN: L-asparaginase | L-Asparagine + H2O -> L-Aspartate + Ammonium | cytoplasm | - | KPN_01203 or KPN_00861 | -
__iYL1228__ASNS1: asparagine synthase (glutamine-hydrolysing) | L-Aspartate + ATP + L-Glutamine + H2O -> AMP + L-Asparagine + L-Glutamate + H+ + Diphosphate | cytoplasm | - | KPN_00695 | -
__iYL1228__ASPTA: aspartate transaminase | 2-Oxoglutarate + L-Aspartate <-> L-Glutamate + Oxaloacetate | cytoplasm | - | KPN_00645 or KPN_00955 | -
__iYL1228__ASNS2: asparagine synthetase | L-Aspartate + ATP + Ammonium -> AMP + L-Asparagine + H+ + Diphosphate | cytoplasm | - | KPN_04149 | -
__iYL1228__ASPT: L-aspartase | L-Aspartate -> Fumarate + Ammonium | cytoplasm | - | KPN_04529 | -

Genes: KPN_04440, KPN_02308, KPN_01203, KPN_00861, KPN_01165, KPN_00695, KPN_04149, KPN_04529, KPN_00645, KPN_00955, KPN_03936